Path2Models BMID000000141295: Sphingolipid metabolism
Organism: Clostridium phytofermentans (strain ATCC 700394 / DSM 18823 / ISDg)
5 reactions and 10 genes.
The model assigns no subsystems; reactions are grouped by the KEGG pathway of their KEGG reaction, so a group may be only a fragment of its pathway. Arrows are two-way because the pipeline did not curate directions.

reaction | equation | compartment | EC | gene rule | PMID
Digalactosylceramide galactohydrolase | H2O + lactosyl-N-acylsphingosine ⇌ D-galactosyl-N-acylsphingosine + D-galactopyranose | intracellular | 3.2.1.22 | Cphy_0769 or Cphy_1936 or Cphy_2848 or Cphy_3056 or Cphy_3396 | -
R06099 | H2O + lactosyl-N-acylsphingosine ⇌ beta-D-glucosyl-(1<->1)-ceramide + D-galactopyranose | intracellular | 3.2.1.23 | Cphy_2025 or Cphy_2026 or Cphy_3160 | -
D-Glucosyl-N-acylsphingosine glucohydrolase | H2O + beta-D-glucosyl-(1<->1)-ceramide ⇌ N-acylsphingosine + D-glucopyranose | intracellular | 3.2.1.45, 3.2.1.62 | Cphy_0858 or Cphy_3404 | -
UDP-glucose:N-acylsphingosine D-glucosyltransferase | H(+) + UDP + beta-D-glucosyl-(1<->1)-ceramide ⇌ N-acylsphingosine + UDP-D-glucose(2-) | intracellular | 2.4.1.80 | Cphy_0858 or Cphy_3404 | -
UDP-galactose:beta-D-glucosyl-(1<->1)-ceramide beta-1,4-galactosyltransferase | H(+) + UDP + lactosyl-N-acylsphingosine ⇌ beta-D-glucosyl-(1<->1)-ceramide + UDP-alpha-D-galactose | intracellular | 2.4.1.274, 2.4.1.275 | Cphy_2025 or Cphy_2026 or Cphy_3160 | -